Aminobenzoate degradation in Escherichia coli KTE180
Subsystem of AGORA2 Escherichia coli KTE180, a genome-scale metabolic model of Escherichia coli KTE180, version 2.01. It holds 4 reactions and 6 genes.

reaction | equation | compartment | EC | gene rule | PMID
4 hydroxybenzoate carboxy lyase phenol forming | 4-hydroxybenzoate + H+ <-> CO2 + Phenol | cytosol | - | WKY_RS02130 | -
4-Nitrophenyl phosphate phosphohydrolase | 4-nitrophenyl phosphate(2-) + H2O -> H+ + phosphate + 4-Hydroxynitrobenzene, p-Nitrophenol | cytosol | 3.1.3.1, 3.1.3.2, 3.1.3.41 | (WP_000814404.1 or WKY_RS22040) or WP_000114251.1 | -
ATP:anthranilate N-adenylyltransferase | anthranilate + ATP <-> N-Adenylylanthranilate + Diphosphate | cytosol | - | WKY_RS23340 | -
Acylamide aminohydrolase | Benzamide + H2O -> benzoate + Ammonium | cytosol | 3.5.1.4 | WKY_RS22985 | -

Genes: WKY_RS02130, WP_000814404.1, WKY_RS22040, WP_000114251.1, WKY_RS23340, WKY_RS22985